One subsystem of struthionis_gcf (tomstoten/bionetwork_project), a genome-scale metabolic model of an organism or community that the file does not name: 4 reactions.
The model file names no subsystems; reactions are grouped by the subsystem or pathway that their identifiers have in BiGG, VMH, KEGG or MetaCyc, so a group may be only a fragment of its pathway.

1. choline dehydrogenase, EC 1.1.1.1
   Choline + NAD <-> Betaine aldehyde + NADH + H+  (cytosol)

2. BADH, EC 1.2.1.8
   H2O + NAD + Betaine aldehyde <-> BET + NADH + 2 H+  (cytosol)

3. Threonine Aldolase, EC 2.1.2.1
   L-Serine + Tetrahydrofolate <-> H2O + Glycine + 5-10-Methylenetetrahydrofolate  (cytosol)

4. Cdp-Diacylglycerol:L-Serine 3-Phosphatidyltransferase, EC 2.7.8.8
   L-Serine + CDP-diacylglycerol <-> CMP + H+ + ps_BS  (cytosol)

Subsystem: Glycine, serine and threonine metabolism